Folate metabolism in Enterococcus faecalis Fly 2
Subsystem of AGORA2 Enterococcus faecalis Fly 2, a genome-scale metabolic model of Enterococcus faecalis Fly 2, version 2.01. It holds 22 reactions and 15 genes.

1. 4-amino-4-deoxychorismate synthase (ADCS), EC 2.6.1.85
   chorismate + L-glutamine → 4-amino-4-deoxychorismate + L-glutamate  (cytosol)
   MetaNetX MNXR30623

2. 4-aminobenzoate synthase (ADCL), EC 4.1.3.38
   4-amino-4-deoxychorismate → 4-Aminobenzoate + H+ + Pyruvate  (cytosol)
   MetaNetX MNXR467

3. dihydropteroate synthase (DHPS), EC 2.5.1.15
   2-Amino-4-hydroxy-6-hydroxymethyl-7,8-dihydropteridine + 4-Aminobenzoate → Dihydropteroate + H2O  (cytosol)
   Genes: WOC_RS15900
   MetaNetX MNXR1587

4. dihydrofolate synthase (DHFS), EC 6.3.2.12
   ATP + Dihydropteroate + L-glutamate → ADP + 7,8-Dihydrofolate + H+ + phosphate  (cytosol)
   Genes: 1169303.3.2257_11_19.peg
   MetaNetX MNXR32670

5. dihydrofolate reductase (DHFOR2), EC 1.5.1.3
   7,8-Dihydrofolate + NADP+ ⇌ Folate + NADPH  (cytosol)
   Genes: WOC_RS09845
   MetaNetX MNXR2269

6. Dihydrofolate Reductase (DHFR), EC 1.5.1.3
   7,8-Dihydrofolate + H+ + NADPH ⇌ NADP+ + 5,6,7,8-Tetrahydrofolate  (cytosol)
   Genes: 1169303.3.1320_12.peg or 1169303.3.332_12.peg
   Rhea 15012; KEGG R00939; MetaNetX MNXR97401

7. TetrahydrofolateL-glutamate gamma-ligase (ADP-forming) (FPGS_tm), EC 6.3.2.17
   ATP + L-glutamate + 5,6,7,8-Tetrahydrofolate → ADP + H+ + phosphate + Tetrahydrofolyl-[Glu](2)  (cytosol)
   Genes: 1169303.3.2257_11_19.peg
   MetaNetX MNXR82872

8. Formate-Tetrahydrofolate Ligase (FTHFL), EC 6.3.2.17
   ATP + Formate + 5,6,7,8-Tetrahydrofolate → 10-Formyltetrahydrofolate + ADP + phosphate  (cytosol)
   Genes: WOC_RS10540
   MetaNetX MNXR2319

9. Folylpolyglutamate Synthetase (10Fthf) (FPGS7), EC 6.3.2.17
   10-Formyltetrahydrofolate + ATP + 4 L-glutamate → 10-formyltetrahydrofolate-[Glu](5) + ADP + 3 H2O + H+ + phosphate  (cytosol)
   Genes: WOC_RS14580 and WOC_RS14580
   MetaNetX MNXR81305

10. Methenyltetrahydrofolate Cyclohydrolase (MTHFC), EC 3.5.4.9
   H2O + 5,10-Methenyltetrahydrofolate ⇌ 10-Formyltetrahydrofolate + H+  (cytosol)
   Genes: WOC_RS10540 or (WOC_RS07120 and WOC_RS07120)
   Rhea 23703; KEGG R01655; MetaNetX MNXR101748

11. dihydropteroate synthase (FOLD3), EC 2.5.1.15
   2-Amino-4-hydroxy-6-hydroxymethyl-7,8-dihydropteridine diphosphate + 4-Aminobenzoate → Dihydropteroate + Diphosphate  (cytosol)
   Genes: 1169303.3.2521.peg
   MetaNetX MNXR69004

12. alkaline phosphatase (Dihydroneopterin) (AKP1), EC 3.1.3.1
   7,8-dihydroneopterin 3-triphosphate(4-) + 3 H2O → Dihydroneopterin + 2 H+ + 3 phosphate  (cytosol)
   Genes: WOC_RS14700
   MetaNetX MNXR603

13. dihydroneopterin aldolase (DHNPA), EC 4.1.2.25
   Dihydroneopterin → 2-Amino-4-hydroxy-6-hydroxymethyl-7,8-dihydropteridine + glycolaldehyde  (cytosol)
   Genes: 1169303.3.2525_7.peg
   MetaNetX MNXR1567

14. 2-amino-4-hydroxy-6-hydroxymethyldihydropteridine diphosphokinase (HPPK), EC 2.7.6.3
   2-Amino-4-hydroxy-6-hydroxymethyl-7,8-dihydropteridine + ATP → 2-Amino-4-hydroxy-6-hydroxymethyl-7,8-dihydropteridine diphosphate + AMP + H+  (cytosol)
   Genes: 1169303.3.2524.peg
   MetaNetX MNXR55638

15. Meso-diaminopimelate D-dehydrogenase (DAPMDH), EC 1.4.1.16
   meso-2,6-Diaminoheptanedioate + H2O + NADP+ ⇌ H+ + L-2-Amino-6-oxopimelate + NADPH + Ammonium  (cytosol)
   Genes: 1169303.3.1246.peg
   MetaNetX MNXR93769

16. 5-Formethyltetrahydrofolate Cyclo-Ligase (FTHFCL), EC 6.3.3.2
   5-formyltetrahydrofolate(2-) + ATP → ADP + 5,10-Methenyltetrahydrofolate + phosphate  (cytosol)
   Genes: WOC_RS14180
   Rhea 10491; KEGG R02301; MetaNetX MNXR99668

17. Methylenetetrahydrofolate Dehydrogenase (NADP) (MTHFD), EC 1.5.1.5
   5,10-Methylenetetrahydrofolate + NADP+ ⇌ 5,10-Methenyltetrahydrofolate + NADPH  (cytosol)
   Genes: WOC_RS07120 and WOC_RS07120
   Rhea 22815; KEGG R01220; MetaNetX MNXR101749

18. methylenetetrahydrofolate reductase NADPH2 (METFR), EC 1.5.1.20
   5-Methyltetrahydrofolate + NADP+ ⇌ 2 H+ + 5,10-Methylenetetrahydrofolate + NADPH  (cytosol)
   MetaNetX MNXR3645

19. GTP 7, 8-8, 9-Dihydrolase (r0120), EC 3.5.4.16
   GTP + H2O → Formamidopyrimidine nucleoside triphosphate  (cytosol)
   Genes: WOC_RS15910
   MetaNetX MNXR2834

20. Formamidopyrimidine Nucleoside Triphosphate 7, 8-8, 9-Dihydrolase (r0775), EC 3.5.4.16
   Formamidopyrimidine nucleoside triphosphate + H2O → 2,5-Diaminopyrimidine nucleoside triphosphate + Formate + H+  (cytosol)
   Genes: WOC_RS15910
   MetaNetX MNXR85297

21. GTP 7, 8-8, 9-Dihydrolase (r0777), EC 3.5.4.16
   2,5-Diaminopyrimidine nucleoside triphosphate → 2,5-Diamino-6-(5-triphosphoryl-3,4-trihydroxy-2-oxopentyl)- amino-4-oxopyrimidine  (cytosol)
   Genes: WOC_RS15910
   MetaNetX MNXR74388

22. 2-Amino-4-Hydroxy-6- (Erythro-1, 2, 3-Trihydroxypropyl) Dihydropteridine Triphosphate 7, 8-8, 9-Dihydrolase (r0708), EC 3.5.4.16
   7,8-dihydroneopterin 3-triphosphate(4-) + H2O → 2,5-Diamino-6-(5-triphosphoryl-3,4-trihydroxy-2-oxopentyl)- amino-4-oxopyrimidine  (cytosol)
   Genes: WOC_RS15910
   MetaNetX MNXR74304

Genes: WOC_RS14700, 1169303.3.1246.peg, WOC_RS09845, 1169303.3.1320_12.peg, 1169303.3.332_12.peg, 1169303.3.2257_11_19.peg, 1169303.3.2525_7.peg, WOC_RS15900, 1169303.3.2521.peg, WOC_RS14580, WOC_RS14180, WOC_RS10540, 1169303.3.2524.peg, WOC_RS07120, WOC_RS15910